One carbon pool by folate in Lactobacillus acidophilus
Subsystem of Lactobacillus acidophilus strain ATCC 53544 (Tjmoutinho/Lactobacillus), a genome-scale metabolic model of Lactobacillus acidophilus. It holds 10 reactions and 7 genes.
The model file names no subsystems; reactions are grouped by the subsystem or pathway that their identifiers have in BiGG, VMH, KEGG or MetaCyc, so a group may be only a fragment of its pathway.

1. 5,10-methylenetetrahydrofolate:NADP+ oxidoreductase, EC 1.5.1.5
   NADP + 5-10-Methylenetetrahydrofolate <-> NADPH + 5-10-Methenyltetrahydrofolate  (cytosol)
   Genes: 1579__SBML_DOTQSBML_DOT__peg_._1621 and 1579__SBML_DOTQSBML_DOT__peg_._1621

2. 5,10-Methenyltetrahydrofolate 5-hydrolase(decyclizing), EC 3.5.4.9
   H2O + 5-10-Methenyltetrahydrofolate <-> H+ + 10-Formyltetrahydrofolate  (cytosol)
   Genes: (1579__SBML_DOTQSBML_DOT__peg_._1453 or 1579__SBML_DOTQSBML_DOT__peg_._1848) or (1579__SBML_DOTQSBML_DOT__peg_._1621 and 1579__SBML_DOTQSBML_DOT__peg_._1621)

3. Formate:tetrahydrofolate ligase (ADP-forming), EC 6.3.4.3
   ATP + Formate + Tetrahydrofolate <-> ADP + Phosphate + 10-Formyltetrahydrofolate  (cytosol)
   Genes: 1579__SBML_DOTQSBML_DOT__peg_._1453 or 1579__SBML_DOTQSBML_DOT__peg_._1848

4. rxn03005, EC 2.1.2.2
   2 H+ + Tetrahydrofolate + N-Formyl-GAR <-> H2O + 5-10-Methenyltetrahydrofolate + GAR  (cytosol)
   Genes: 1579__SBML_DOTQSBML_DOT__peg_._1839

5. S-Aminomethyldihydrolipoylprotein:(6S)-tetrahydrofolate aminomethyltransferase (ammonia-forming), EC 2.1.2.10
   H2O + 5-10-Methenyltetrahydrofolate <-> H+ + 5-Formyltetrahydrofolate  (cytosol)
   Genes: 1579__SBML_DOTQSBML_DOT__peg_._1839

6. 5-Formyltetrahydrofolate:L-glutamate N-formiminotransferase, EC 2.1.2.5
   L-Glutamate + 5-Formyltetrahydrofolate <-> H+ + Tetrahydrofolate + N-Formyl-L-glutamate  (cytosol)
   Genes: 1579__SBML_DOTQSBML_DOT__peg_._1611

7. 5,6,7,8-Tetrahydrofolate:NADP+ oxidoreductase, EC 1.5.1.3
   NADP + Tetrahydrofolate <-> NADPH + H+ + Dihydrofolate  (cytosol)
   Genes: 1579__SBML_DOTQSBML_DOT__peg_._1206

8. Dihydrofolate:NADP+ oxidoreductase, EC 1.5.1.3
   NADP + Dihydrofolate <-> NADPH + H+ + Folate  (cytosol)
   Genes: 1579__SBML_DOTQSBML_DOT__peg_._1206

9. 5-Formyltetrahydrofolate cyclo-ligase (ADP-forming), EC 6.3.3.2
   ATP + 5-Formyltetrahydrofolate -> ADP + Phosphate + 5-10-Methenyltetrahydrofolate  (cytosol)
   Genes: 1579__SBML_DOTQSBML_DOT__peg_._1794

10. 5-methyltetrahydrofolate:NADP+ oxidoreductase, EC 1.5.1.20
   NADPH + H+ + 5-10-Methylenetetrahydrofolate -> NADP + 5-Methyltetrahydrofolate  (cytosol)